ModelinRefCondition_hisp_c (bgoli/cbmpy-dev): Carotenoid biosynthesis
Organism: an organism or community that the file does not name
13 reactions.
The model file names no subsystems; reactions are grouped by the subsystem or pathway that their identifiers have in BiGG, VMH, KEGG or MetaCyc, so a group may be only a fragment of its pathway.

1. Geranylgeranyl-diphosphate_geranylgeranyl-diphosphate geranylgeranyltransferase (PHYTES), EC 2.5.1.32, 2.5.1.99
   2 Geranylgeranyl diphosphate => Diphosphate + Prephytoene diphosphate  (cytosol)

2. prephytoene diphosphate_geranylgeranyl-diphosphategeranylgeranyltransferase (PHYTES2)
   Prephytoene diphosphate => Diphosphate + Phytoene  (cytosol)

3. Phytoene dehydrogenase (PHYTEDH1)
   Nicotinamide adenine dinucleotide + Phytoene => H+ + Nicotinamide adenine dinucleotide - reduced + Phytofluene  (cytosol)

4. Phytofluene dehydrogenase(2) (PHYTFDH2)
   Nicotinamide adenine dinucleotide phosphate + Phytofluene => H+ + Nicotinamide adenine dinucleotide phosphate - reduced + zeta-Carotene  (cytosol)

5. zeta-carotene desaturase (ZCAROTDH1)
   H+ + O2 + Nicotinamide adenine dinucleotide phosphate - reduced + zeta-Carotene => 2 H2O + Nicotinamide adenine dinucleotide phosphate + Neurosporene  (cytosol)

6. zeta-carotene desaturase(2) (ZCAROTDH2)
   H+ + O2 + Nicotinamide adenine dinucleotide phosphate - reduced + Neurosporene => 2 H2O + Nicotinamide adenine dinucleotide phosphate + Lycopene  (cytosol)

7. Lycopene cyclase (LYCOPC), EC 5.5.1.19
   Lycopene => gamma-Carotene  (cytosol)

8. gamma carotene bcyclase (GCATENEC), EC 5.5.1.19
   gamma-Carotene => beta-Carotene  (cytosol)

9. beta-carotene ketolase (BCAROKE), EC 1.13.99, 1.14.99
   O2 + beta-Carotene => H2O + Echinenone  (cytosol)

10. beta-carotene hydroxylase (BCAROHX)
   H+ + O2 + Nicotinamide adenine dinucleotide phosphate - reduced + beta-Carotene => H2O + Nicotinamide adenine dinucleotide phosphate + beta-Cryptoxanthin  (cytosol)

11. beta-carotene hydroxylase (BCAROHX2)
   H+ + O2 + Nicotinamide adenine dinucleotide phosphate - reduced + beta-Cryptoxanthin => H2O + Nicotinamide adenine dinucleotide phosphate + Zeaxanthin  (cytosol)

12. Phytofluene dehydrogenase (PHYTFDH1)
   Nicotinamide adenine dinucleotide + Phytofluene => H+ + Nicotinamide adenine dinucleotide - reduced + zeta-Carotene  (cytosol)

13. Phytoene dehydrogenase(2) (PHYTEDH2)
   Nicotinamide adenine dinucleotide phosphate + Phytoene => H+ + Nicotinamide adenine dinucleotide phosphate - reduced + Phytofluene  (cytosol)